Sulfur metabolism in Escherichia coli LF82
Subsystem of Path2Models BMID000000142365, a genome-scale metabolic model of Escherichia coli LF82. It holds 16 reactions and 24 genes.
The model assigns no subsystems; reactions are grouped by the KEGG pathway of their KEGG reaction, so a group may be only a fragment of its pathway. Arrows are two-way because the pipeline did not curate directions.

1. O3-acetyl-L-serine:hydrogen-sulfide 2-amino-2-carboxyethyltransferase, EC 2.5.1.47, 2.5.1.49, 2.5.1.65, 4.2.99.8
   acetate + L-cysteine zwitterion <=> O-acetyl-L-serine zwitterion + hydrogen sulfide  (intracellular)
   Genes: LF82_0418 or LF82_0419 or MetaCyc_GJE3_2421_MONOMER or MetaCyc_GJE3_2427_MONOMER
   KEGG R00897

2. acetyl-CoA:L-serine O-acetyltransferase, EC 2.3.1.30
   CoA + O-acetyl-L-serine zwitterion <=> acetyl-CoA(4-) + L-serine  (intracellular)
   Genes: LF82_0413 or MetaCyc_GJE3_3663_MONOMER
   KEGG R00586

3. hydrogen-sulfide:NADP+ oxidoreductase, EC 1.8.1.2, 1.8.2.2
   3 H2O + 3 NADP(+) + hydrogen sulfide <=> 3 H(+) + 3 NADPH + HSO(3)(-)  (intracellular)
   Genes: LF82_0416 or LF82_0417 or MetaCyc_GJE3_2758_MONOMER or MetaCyc_GJE3_2759_MONOMER
   KEGG R00858

4. Taurine, 2-oxoglutarate:O2 oxidoreductase (sulfite-forming), EC 1.14.11.17
   CO(2) + ammonioacetaldehyde + succinate(2-) + HSO(3)(-) <=> 2-oxoglutarate + taurine + dioxygen  (intracellular)
   Genes: LF82_2228 or MetaCyc_GJE3_352_MONOMER
   KEGG R05320

5. alkanesulfonate, reduced-FMN:oxygen oxidoreductase, EC 1.14.14.5
   2 H(+) + H2O + aldehyde + flavin mononucleotide + HSO(3)(-) <=> FMNH2 + dioxygen + an alkanesulfonate  (intracellular)
   Genes: MetaCyc_GJE3_874_MONOMER
   KEGG R07210

6. methanesulfonate,NADH:oxygen oxidoreductase, EC 1.14.13.111
   H2O + formaldehyde + NAD(+) + HSO(3)(-) <=> H(+) + NADH(2-) + methanesulfonate + dioxygen  (intracellular)
   Genes: MetaCyc_GJE3_874_MONOMER
   KEGG R09513

7. adenosine 3',5'-bisphosphate,sulfite:oxidized-thioredoxin oxidoreductase (3'-phosphoadenosine-5'-phosphosulfate -forming), EC 1.8.4.8
   H(+) + thioredoxin disulfide + adenosine 3',5'-bisphosphate + HSO(3)(-) <=> thioredoxin + 3'-phosphoadenosine-5'-phosphosulfate  (intracellular)
   Genes: LF82_0415 or MetaCyc_GJE3_2757_MONOMER
   KEGG R02021

8. ATP:adenylylsulfate 3'-phosphotransferase, EC 2.7.1.25
   H(+) + 3'-phosphoadenosine-5'-phosphosulfate + ADP <=> adenosine 5'-phosphosulfate + ATP  (intracellular)
   Genes: LF82_0411 or LF82_0422 or MetaCyc_GJE3_2752_MONOMER
   KEGG R00509

9. ATP:sulfate adenylyltransferase, EC 2.7.7.4
   H(+) + ATP + sulfate <=> diphosphate(3-) + adenosine 5'-phosphosulfate  (intracellular)
   Genes: LF82_0412 or MetaCyc_GJE3_2753_MONOMER or MetaCyc_GJE3_2754_MONOMER
   KEGG R00529

10. 3'-Phospho-5'-adenylyl sulfate 3'-phosphohydrolase, EC 3.1.3.7
   H2O + 3'-phosphoadenosine-5'-phosphosulfate <=> adenosine 5'-phosphosulfate + phosphate  (intracellular)
   Genes: LF82_0422 or LF82_0411
   KEGG R00508

11. ADP:sulfate adenylyltransferase, EC 2.7.7.5
   H(+) + sulfate + ADP <=> adenosine 5'-phosphosulfate + phosphate  (intracellular)
   Genes: LF82_0412
   KEGG R00530

12. Adenylylsulfate sulfohydrolase, EC 3.6.2.1
   H2O + adenosine 5'-phosphosulfate <=> 2 H(+) + AMP + sulfate  (intracellular)
   Genes: LF82_0412
   KEGG R00531

13. Hydrogen-sulfide:ferredoxin oxidoreductase, EC 1.8.7.1
   8 H(+) + 3 reduced ferredoxin + HSO(3)(-) <=> 3 oxidized ferredoxin + 3 H2O + hydrogen sulfide  (intracellular)
   Genes: LF82_0416 or LF82_0417
   KEGG R00859

14. hydrogen-sulfide:acceptor oxidoreductase, EC 1.8.99.1
   3 H2O + hydrogen sulfide + an oxidized electron acceptor <=> 6 H(+) + AH2 + HSO(3)(-)  (intracellular)
   Genes: LF82_0416 or LF82_0417
   KEGG R00861

15. thiosulfate:cyanide sulfurtranserase, EC 2.8.1.1
   H(+) + hydrogen cyanide + trioxidosulfanidosulfate(1-) <=> H(+) + isothiocyanic acid + HSO(3)(-)  (intracellular)
   Genes: MetaCyc_GJE3_1750_MONOMER or MetaCyc_GJE3_3462_MONOMER
   KEGG R01931

16. Succinyl-CoA:L-homoserine O-succinyltransferase, EC 2.3.1.46
   CoA + O-succinyl-L-homoserinate(1-) <=> L-homoserine zwitterion + succinyl-CoA(5-)  (intracellular)
   Genes: LF82_1317
   KEGG R01777

Genes: LF82_0412, MetaCyc_GJE3_2753_MONOMER, MetaCyc_GJE3_2754_MONOMER, LF82_0411, LF82_0422, MetaCyc_GJE3_2752_MONOMER, LF82_0418, LF82_0419, MetaCyc_GJE3_2421_MONOMER, MetaCyc_GJE3_2427_MONOMER, LF82_0413, MetaCyc_GJE3_3663_MONOMER, LF82_1317, LF82_2228, MetaCyc_GJE3_352_MONOMER, LF82_0415, MetaCyc_GJE3_2757_MONOMER, LF82_0416, LF82_0417, MetaCyc_GJE3_2758_MONOMER, MetaCyc_GJE3_2759_MONOMER, MetaCyc_GJE3_1750_MONOMER, MetaCyc_GJE3_3462_MONOMER, MetaCyc_GJE3_874_MONOMER